LPlantarum (Anna-cell/mimeco): mitochondrial NADPH production (yeast)
Organism: an organism or community that the file does not name
34 reactions and 4 genes.

reaction | equation | compartment | EC | gene rule | PMID
ATP:NAD+ 2'-phosphotransferase | ATP + NAD -> H+ + ADP + NADP | cytosol | 2.7.1.23 | WP_022638182.1 | -
ATP:NADH 2'-phosphotransferase | ATP + NADH -> H+ + ADP + NADPH | cytosol | 2.7.1.86, 2.7.1.96 | WP_022638182.1 | -
2,5-dioxopentanoate:NADP+ 5-oxidoreductase | H2O + NADP + 2,5-Dioxopentanoate <-> 2 H+ + NADPH + 2-Oxoglutarate | cytosol | 1.2.1.3, 1.1.1.70 | WP_003642338.1 or WP_022638376.1 | -
Acetaldehyde:NAD+ oxidoreductase | H2O + NAD + Acetaldehyde -> 2 H+ + NADH + Acetate | cytosol | 1.2.1.3, 1.1.1.70 | WP_003642338.1 or WP_022638376.1 | -
Acetaldehyde:NADP+ oxidoreductase | H2O + NADP + Acetaldehyde -> 2 H+ + NADPH + Acetate | cytosol | 1.2.1.4 | WP_003642338.1 | -
3-aminopropanal:NAD+ oxidoreductase | 2 H+ + NADH + beta-Alanine <-> H2O + NAD + 3-Aminopropanal | cytosol | 1.2.1.3, 1.1.1.70 | WP_003642338.1 or WP_022638376.1 | -
D-Glyceraldehyde:NAD+ oxidoreductase | H2O + NAD + D-Glyceraldehyde -> 2 H+ + NADH + Glycerate | cytosol | 1.2.1.3, 1.1.1.70 | WP_022638376.1 | -
4-Aminobutyraldehyde:NAD+ oxidoreductase | H2O + NADP + 4-Aminobutanal -> 2 H+ + NADPH + GABA | cytosol | 1.2.1.3, 1.1.1.70 | WP_022638376.1 | -
4-aminobutanal:NAD+ 1-oxidoreductase | H2O + NAD + 4-Aminobutanal -> 2 H+ + NADH + GABA | cytosol | 1.2.1.3, 1.1.1.70 | WP_003642338.1 or WP_022638376.1 | -
Indole-3-acetaldehyde:NAD+ oxidoreductase | H2O + NAD + Indoleacetaldehyde <-> 2 H+ + NADH + Indoleacetate | cytosol | 1.2.1.3, 1.1.1.70 | WP_022638376.1 | -
2-Propyn-1-al:NAD+ oxidoreductase | H2O + NAD + 2-Propyn-1-al <-> 2 H+ + NADH + Propynoate | cytosol | 1.2.1.3, 1.1.1.70 | WP_022638376.1 | -
D-Glucuronolactone:NAD+ oxidoreductase | 2 H2O + NAD + Glucurone -> 3 H+ + NADH + D-Glucarate | cytosol | 1.2.1.3, 1.1.1.70 | WP_022638376.1 | -
4-Trimethylammoniobutanal:NAD+ 1-oxidoreductase | H2O + NAD + 4-Trimethylammoniobutanal <-> 2 H+ + NADH + gamma-butyrobetaine | cytosol | 1.2.1.3, 1.1.1.70 | WP_003642338.1 or WP_022638376.1 | -
3,4-Dihydroxyphenylacetaldehyde:NAD+ oxidoreductase | H2O + NAD + Protocatechuatealdehyde <-> 2 H+ + NADH + Homoprotocatechuate | cytosol | 1.2.1.3, 1.1.1.70 | WP_022638376.1 | -
(S)-Methylmalonate semialdehyde:NAD+ oxidoreductase | H2O + NAD + 3-Oxo-2-methylpropanoate <-> 2 H+ + NADH + Methylmalonate | cytosol | 1.2.1.3, 1.1.1.70 | WP_022638376.1 | -
Imidazole acetaldehyde:NAD+ oxidoreductase | H2O + NAD + Imidazole acetaldehyde <-> 2 H+ + NADH + 4-Imidazoleacetate | cytosol | 1.2.1.3, 1.1.1.70 | WP_022638376.1 | -
3alpha,7alpha-Dihydroxy-5beta-cholestan-26-al:NAD+ oxidoreductase | H2O + NAD + 3alpha,7alpha-Dihydroxy-5beta-cholestan-26-al <-> 2 H+ + NADH + 3alpha,7alpha-Dihydroxy-5beta-cholestanate | cytosol | 1.2.1.3, 1.1.1.70 | WP_022638376.1 | -
3,4-Dihydroxymandelaldehyde:NAD+ oxidoreductase | H2O + NAD + 3,4-Dihydroxymandelaldehyde <-> 2 H+ + NADH + Dihydroxymandelic acid | cytosol | 1.2.1.3, 1.1.1.70 | WP_003642338.1 or WP_022638376.1 | -
3-Methoxy-4-hydroxyphenylglycolaldehyde:NAD+ oxidoreductase | H2O + NAD + 3-Methoxy-4-hydroxyphenylglycolaldehyde <-> 2 H+ + NADH + Vanillylmandelic acid | cytosol | 1.2.1.3, 1.1.1.70 | WP_003642338.1 or WP_022638376.1 | -
5-Hydroxyindoleacetaldehyde:NAD+ oxidoreductase | H2O + NAD + 5-Hydroxyindoleacetaldehyde <-> 2 H+ + NADH + 5-Hydroxyindoleacetate | cytosol | 1.2.1.3, 1.1.1.70 | WP_022638376.1 | -
N4-Acetylaminobutanal:NAD+ oxidoreductase | H2O + NAD + N4-Acetylaminobutanal <-> 2 H+ + NADH + 4-Acetamidobutanoate | cytosol | 1.2.1.3, 1.1.1.70 | WP_022638376.1 | -
6-Oxohexanoate:NADP oxidoreductase | H2O + NADP + 6-Oxohexanoate <-> 2 H+ + NADPH + Adipate | cytosol | 1.2.1.4 | WP_003642338.1 | -
Chloroacetaldehyde:NAD+ oxidoreductase | H2O + NAD + 2-Chloroethanal <-> 2 H+ + NADH + Chloroacetic acid | cytosol | 1.2.1.3, 1.1.1.70 | WP_022638376.1 | -
Aldehyde:NAD+ oxidoreductase | H2O + NAD + Perillaldehyde <-> 2 H+ + NADH + Perillic acid | cytosol | 1.2.1.3, 1.1.1.70 | WP_022638376.1 | -
NADH:ubiquinone oxidoreductase | H+ + NADH + Q -> NAD + QH2 | cytosol | 1.6.5.9 | WP_011100962.1 | -
1-octanal dehydrogenase (NAD+) | H2O + NAD + octanal <-> 2 H+ + NADH + octanoate | cytosol | 1.2.1.3, 1.1.1.70 | WP_022638376.1 | -
fatty aldehyde dehydrogenase | H2O + NAD + 1-Octanal <-> 2 H+ + NADH + octanoate | cytosol | 1.2.1.3, 1.1.1.70 | WP_022638376.1 | -
NAD kinase (GTP) | NAD + GTP -> H+ + NADP + GDP | cytosol | 2.7.1.23 | WP_022638182.1 | -
NAD kinase (dATP) | NAD + dATP -> H+ + NADP + dADP | cytosol | 2.7.1.23 | WP_022638182.1 | -
NAD kinase (dGTP) | NAD + dGTP -> H+ + NADP + dGDP | cytosol | 2.7.1.23 | WP_022638182.1 | -
NAD kinase (dCTP) | NAD + dCTP -> H+ + NADP + dCDP | cytosol | 2.7.1.23 | WP_022638182.1 | -
NAD kinase (dTTP) | NAD + TTP -> H+ + NADP + dTDP | cytosol | 2.7.1.23 | WP_022638182.1 | -
3-Butyn-1-al:NAD+ oxidoreductase | H2O + NAD + 3-Butyn-1-al <-> 2 H+ + NADH + 3-Butynoate | cytosol | 1.2.1.3, 1.1.1.70 | WP_022638376.1 | -
DPNH-coenzyme Q reductase | H+ + NADH + Ubiquinone-8 -> NAD + Ubiquinol-8 | cytosol | 1.6.5.9 | WP_011100962.1 | -